AGORA2 Acinetobacter baumannii AB 2007 09 110 01 7: Fatty acid oxidation
Organism: Acinetobacter baumannii AB 2007 09 110 01 7
8 reactions and 11 genes.

1. acetyl-CoA C-acyltransferase (butanoyl-CoA) (r) (ACACT2r), EC 2.3.1.16
   Acetyl-CoA + Butanoyl-CoA <-> 3-Oxohexanoyl-CoA + CoA  (cytosol)
   Genes: (B748_RS0117065 or B748_RS0117500 or B748_RS0117545 or B748_RS0109030 or B748_RS0108090 or B748_RS0106630) or (B748_RS0117545 or B748_RS0109030 or B748_RS0106470 or B748_RS0117500 or B748_RS0106630 or B748_RS0108090 or B748_RS0119215 or B748_RS0117065)
   MetaNetX MNXR343

2. acetyl-CoA C-acyltransferase (hexanoyl-CoA) (r) (ACACT3r), EC 2.3.1.16
   Acetyl-CoA + Hexanoyl-CoA (n-C6:0CoA) <-> 3-Oxooctanoyl-CoA + CoA  (cytosol)
   Genes: B748_RS0117065 or B748_RS0117500 or B748_RS0109030 or B748_RS0106630 or B748_RS0108090 or B748_RS0117545
   MetaNetX MNXR344

3. acetyl-CoA C-acyltransferase (octanoyl-CoA) (r) (ACACT4r), EC 2.3.1.16
   Acetyl-CoA + Octanoyl-CoA (n-C8:0CoA) <-> 3-Oxodecanoyl-CoA + CoA  (cytosol)
   Genes: B748_RS0117545 or B748_RS0109030 or B748_RS0106630 or B748_RS0108090 or B748_RS0117065 or B748_RS0117500
   MetaNetX MNXR345

4. acetyl-CoA C-acyltransferase (decanoyl-CoA) (r) (ACACT5r), EC 2.3.1.16
   Acetyl-CoA + Decanoyl-CoA (n-C10:0CoA) <-> 3-Oxododecanoyl-CoA + CoA  (cytosol)
   Genes: B748_RS0117500 or B748_RS0117065 or B748_RS0108090 or B748_RS0106630 or B748_RS0109030 or B748_RS0117545
   MetaNetX MNXR346

5. acetyl-CoA C-acyltransferase (dodecanoyl-CoA) (r) (ACACT6r), EC 2.3.1.16
   Acetyl-CoA + Dodecanoyl-CoA (n-C12:0CoA) <-> 3-Oxotetradecanoyl-CoA + CoA  (cytosol)
   Genes: B748_RS0117065 or B748_RS0117500 or B748_RS0109030 or B748_RS0108090 or B748_RS0106630 or B748_RS0117545
   MetaNetX MNXR347

6. acetyl-CoA C-acyltransferase (tetradecanoyl-CoA) (r) (ACACT7r), EC 2.3.1.16
   Acetyl-CoA + Tetradecanoyl-CoA (n-C14:0CoA) <-> 3-oxopalmitoyl-CoA(4-) + CoA  (cytosol)
   Genes: B748_RS0117065 or B748_RS0117500 or B748_RS0109030 or B748_RS0108090 or B748_RS0106630 or B748_RS0117545
   MetaNetX MNXR348

7. Acetyl Coenzyme A Acp Transacylase (ACOATA), EC 2.3.1.38
   acyl carrier protein + Acetyl-CoA <-> Acetyl-ACP + CoA  (cytosol)
   Genes: unknown gene and B748_RS0102340
   MetaNetX MNXR35617

8. Malonyl Coenzyme A-Acp Transacylase (MCOATA), EC 2.3.1.85
   acyl carrier protein + Malonyl-CoA <-> CoA + Malonyl-[acyl-carrier protein]  (cytosol)
   Genes: B748_RS0105075 or B748_RS0114555
   MetaNetX MNXR35619

Genes: B748_RS0117065, B748_RS0117500, B748_RS0117545, B748_RS0109030, B748_RS0108090, B748_RS0106630, B748_RS0106470, B748_RS0119215, B748_RS0102340, B748_RS0105075, B748_RS0114555